SRR9206100.asm1 (Gibbons-Lab/2021_microbiome_course_data): Stickland Reaction
Organism: an organism or community that the file does not name
5 reactions and 3 genes.
The model file names no subsystems; reactions are grouped by the subsystem or pathway that their identifiers have in BiGG, VMH, KEGG or MetaCyc, so a group may be only a fragment of its pathway.

1. Branched-chain-amino-acid transaminase (ILETA2)
   (S)-3-Methyl-2-oxopentanoate + L-Glutamate ⇌ 2-Oxoglutarate + L-Isoleucine  (cytosol)
   Genes: k141_123_14

2. D-alanine transaminase (ALATA_D), EC 2.6.1.21
   2-Oxoglutarate + D-Alanine ⇌ D-Glutamate + Pyruvate  (cytosol)
   Genes: k141_110_20

3. IPPT
   ADP + Propanoyl phosphate ⇌ ATP + Isovalerate  (cytosol)

4. OIVD2E
   (S)-3-Methyl-2-oxopentanoate + CoA + 4 H+ + NAD+ → CO2 + 2-methylbutanoyl-CoA + NADH  (cytosol)

5. VOR2bE
   3-Methyl-2-oxobutanoate + CoA + Oxidized ferredoxin → CO2 + Reduced ferredoxin + H+ + Isobutyryl-CoA  (cytosol)
   Genes: k141_31_81

Genes: k141_110_20, k141_123_14, k141_31_81